One subsystem of SRR9222419.asm1 (Gibbons-Lab/2021_microbiome_course_data), a genome-scale metabolic model of an organism or community that the file does not name: 4 reactions and 11 genes.
The model file names no subsystems; reactions are grouped by the subsystem or pathway that their identifiers have in BiGG, VMH, KEGG or MetaCyc, so a group may be only a fragment of its pathway.

- Fumarate + Menaquinol 6 -> Menaquinone 6 + Succinate in the cytosol. FRD5 (EC 1.3.99.1), encoded by k141_461_10.
- 2-Oxoglutarate + CoA + Oxidized ferredoxin -> H+ + CO2 + Reduced ferredoxin + Succinyl-CoA in the cytosol. 2-oxoglutarate synthase (rev) (EC 1.2.7.3), encoded by k141_164_4 and k141_164_5.
- ATP + Bicarbonate + Pyruvate -> ADP + H+ + Oxaloacetate + Phosphate in the cytosol. Pyruvate carboxylase (EC 6.4.1.1), encoded by k141_118_22 or k141_133_30 or k141_432_224 or k141_80_15 or k141_95_9 or (k141_118_22 and k141_133_31).
- Dihydrolipoamide + NAD+ -> H+ + Lipoamide + NADH in the cytosol. Pyruvate dehydrogenase (dihydrolipoamide dehydrogenase) reversible (EC 1.8.1.4), encoded by k141_196_78 or k141_461_15.

Genes: k141_461_10, k141_164_4, k141_164_5, k141_118_22, k141_133_30, k141_432_224, k141_80_15, k141_95_9, k141_133_31, k141_196_78, k141_461_15

Subsystem: TCA cycle